# Mismatch repair - Saccharolobus islandicus Y.G.57.14
KEGG pathway siy03430
Organism: Saccharolobus islandicus Y.G.57.14 (Prokaryotes > Archaea > Thermoproteota > Saccharolobus)
The steps and any description are KEGG's general ones. This genome's genes are matched to them by orthology.
Class: Genetic Information Processing > Replication and repair

[Genes]
* YG5714_1814: proliferating cell nuclear antigen PcnA [K04802]
* YG5714_1170: proliferating cell nuclear antigen PcnA [K04802]
* YG5714_1822: proliferating cell nuclear antigen-like protein [K04802]
* YG5714_2067: DNA ligase I, ATP-dependent Dnl1 [K10747; EC 6.5.1.1, 6.5.1.6, 6.5.1.7]
